Nucleotide Salvage Pathway in an organism or community that the file does not name
Subsystem of H. lacustris strain nies (asaldivar93/haematococcus_lacustris), a genome-scale metabolic model of an organism or community that the file does not name. It holds 16 reactions and 17 genes.
The model file names no subsystems; reactions are grouped by the subsystem or pathway that their identifiers have in BiGG, VMH, KEGG or MetaCyc, so a group may be only a fragment of its pathway.

1. cytidine deaminase, EC 3.5.4.5
   cytidine + H+ + H2O => NH4(+) + uridine  (cytoplasm)
   Genes: KAJ9508011.1
   Rhea 16069|16070|16071|16072; KEGG R01878; MetaNetX MNXR190856

2. xanthine dehydrogenase, EC 1.17.1.4
   H2O + hypoxanthine + NAD(+) => xanthine + H+ + NADH  (cytoplasm)
   Genes: GFH18705.1 or GFH18707.1 or GFH27862.1 or GFH19375.1 or GFH18706.1 or GFH32854.1
   Rhea 24670|24671|24672|24673; KEGG R01768

3. xanthine dehydrogenase, EC 1.17.1.4
   H2O + NAD(+) + xanthine => H+ + NADH + Urate  (cytoplasm)
   Genes: GFH18705.1 or GFH18707.1 or GFH27862.1 or GFH19375.1 or GFH18706.1 or GFH32854.1
   Rhea 16669|16670|16671|16672; KEGG R02103

4. ATP:deoxyuridine 5'-phosphotransferase, EC 2.7.1.145, 2.7.1.21
   ATP + 2'-deoxyuridine => ADP + dUMP + H+  (cytoplasm)
   Genes: KAJ9510803.1
   Rhea 28206|28207|28208|28209; KEGG R02099; MetaNetX MNXR97817

5. dTMP kinase, EC 2.7.4.12, 2.7.4.13, 2.7.4.9
   ATP + dUMP => ADP + dUDP  (cytoplasm)
   Genes: KAJ9534617.1
   Rhea 13517|13518|13519|13520; KEGG R02094; MetaNetX MNXR97804

6. ATP:cytidine 5'-phosphotransferase, EC 2.7.1.213, 2.7.1.48
   ATP + cytidine => ADP + CMP + H+  (cytoplasm)
   Genes: KAJ9534763.1
   Rhea 24674|24675|24676|24677; KEGG R00513

7. ATP:thymidine 5'-phosphotransferase, EC 2.7.1.145, 2.7.1.21, 2.7.1.76
   ATP + thymidine => ADP + dTMP + H+  (cytoplasm)
   Genes: KAJ9510803.1
   Rhea 19129|19130|19131|19132; KEGG R01567; MetaNetX MNXR104885

8. adenosine deaminase, EC 3.5.4.4
   2'-deoxyadenosine + H+ + H2O => 2'-deoxyinosine + NH4(+)  (cytoplasm)
   Genes: KAJ9529657.1
   Rhea 28190|28191|28192|28193; KEGG R02556

9. adenylate cyclase, EC 4.6.1.1
   ATP => 3',5'-cyclic AMP + diphosphate  (cytoplasm)
   Genes: KAJ9504939.1
   Rhea 15389|15390|15391|15392; KEGG R00089; MetaNetX MNXR95444

10. uracil phosphoribosyltransferase, EC 2.4.2.10, 2.4.2.9
   diphosphate + UMP <=> 5-phospho-alpha-D-ribose 1-diphosphate + uracil  (cytoplasm)
   Genes: KAJ9534763.1
   Rhea 13017|13018|13019|13020; KEGG R00966; MetaNetX MNXR198519

11. adenosine kinase, EC 2.7.1.20, 2.7.1.74
   adenosine + ATP => ADP + AMP + H+  (cytoplasm)
   Genes: KAJ9505115.1
   Rhea 20824|20825|20826|20827; KEGG R00185

12. ATP:nicotinamide-nucleotide adenylyltransferase, EC 2.7.7.1, 2.7.7.18
   ATP + H+ + nicotinate beta-D-ribonucleotide <=> deamido-NAD(+) + diphosphate  (cytoplasm)
   Genes: KAJ9518912.1
   Rhea 22860|22861|22862|22863; KEGG R03005

13. guanine deaminase, EC 3.5.4.3
   guanine + 2 H+ + H2O => NH4(+) + xanthine  (cytoplasm)
   Genes: KAJ9531638.1
   Rhea 14665|14666|14667|14668; KEGG R01676; MetaNetX MNXR145141

14. cytosine deaminase, EC 3.5.4.1
   cytosine + H+ + H2O => NH4(+) + uracil  (cytoplasm)
   Genes: KAJ9534844.1
   Rhea 20605|20606|20607|20608; KEGG R00974

15. nucleoside-diphosphate kinase, EC 2.7.4.6
   ATP + dADP => ADP + dATP  (cytoplasm)
   Genes: KAJ9530601.1
   Rhea 27674|27675|27676|27677; KEGG R01137

16. adenosine deaminase, EC 3.5.4.4
   adenosine + H+ + H2O => inosine + NH4(+)  (cytoplasm)
   Genes: KAJ9529657.1
   Rhea 24408|24409|24410|24411; KEGG R01560